Galactose metabolism in an organism or community that the file does not name
Subsystem of SRR9220565.asm1 (Gibbons-Lab/2021_microbiome_course_data), a genome-scale metabolic model of an organism or community that the file does not name. It holds 5 reactions and 4 genes.
The model file names no subsystems; reactions are grouped by the subsystem or pathway that their identifiers have in BiGG, VMH, KEGG or MetaCyc, so a group may be only a fragment of its pathway.

1. Galactose-6-phosphate isomerase (GAL6PI)
   D-Galactose 6-phosphate <-> D-Tagatose 6-phosphate  (cytosol)
   Genes: k141_203_86
   MetaNetX MNXR99928

2. CT6PT
   CTP + D-Tagatose 6-phosphate -> CDP + H+ + D-Tagatose 1,6-biphosphate  (cytosol)
   Genes: k141_171_52

3. IT6PT
   ITP + D-Tagatose 6-phosphate -> H+ + IDP + D-Tagatose 1,6-biphosphate  (cytosol)
   Genes: k141_40_36

4. UT6PT
   D-Tagatose 6-phosphate + UTP -> H+ + D-Tagatose 1,6-biphosphate + UDP  (cytosol)
   Genes: k141_171_52

5. Galactose 1 phosphate uridylyltransferase (GALT), EC 2.7.7.10, 2.7.7.64
   Alpha-D-Galactose 1-phosphate + H+ + UTP <-> Diphosphate + UDPgalactose  (cytosol)
   Genes: k141_50_9
   Rhea 14209, 14210; KEGG R00502; MetaNetX MNXR100014

Genes: k141_171_52, k141_203_86, k141_50_9, k141_40_36